One subsystem of AGORA 1.03 Leptotrichia buccalis C-1013-b, a genome-scale metabolic model of Leptotrichia buccalis C-1013-b: 7 reactions and 5 genes.

1. N-acetylglutamate synthase, EC 2.3.1.1
   Acetyl-CoA + L-glutamate(1-) -> N-acetyl-L-glutamate(2-) + CoA + H+  (cytosol)
   Genes: 523794.5.peg.645

2. N-acetyl-g-glutamyl-phosphate reductase, EC 1.2.1.38
   2-acetamido-5-oxopentanoate + NADP+ + phosphate <-> N-acetyl-L-gamma-glutamyl phosphate(3-) + H+ + NADPH  (cytosol)
   Genes: 523794.5.peg.644

3. Arginase, EC 3.5.3.1
   L-argininium(1+) + H2O -> Ornithine + Urea  (cytosol)

4. ornithine carbamoyltransferase, EC 2.1.3.3
   Carbamoyl phosphate + Ornithine <-> L-citrulline + H+ + phosphate  (cytosol)
   Genes: g.1972.peg.1241

5. Ornithine Decarboxylase, EC 4.1.1.17
   H+ + Ornithine -> CO2 + Putrescine  (cytosol)
   Genes: g.1972.peg.613

6. Spermidine Synthase, EC 2.5.1.16
   S-Adenosylmethioninamine + Putrescine -> 5-Methylthioadenosine + H+ + Spermidine  (cytosol)
   Genes: g.1972.peg.156

7. L-Glutamate 5-Semialdehyde Dehydratase (Spontaneous)
   L-Glutamate 5-semialdehyde -> 1-Pyrroline-5-carboxylate + H2O + H+  (cytosol)
   Genes: unknown gene

Subsystem: Urea cycle